5'-deoxyadenosine degradation I in Phenylobacterium zucineum
Subsystem of Phenylobacterium-zucineum (paromita98/RECONSTRUCTION-OF-GENOME-SCALE-METABOLIC-MODEL), a genome-scale metabolic model of Phenylobacterium zucineum. It holds 5 reactions.

1. S-methyl-5'-thioadenosine:phosphate S-methyl-5-thio-alpha-D-ribosyl-transferase, EC 2.4.2.28
   Phosphate + 5-Methylthioadenosine ⇌ Adenine + methylthioribose-1-phosphate  (cytosol)

2. 5-Methylthio-5-deoxy-D-ribose-1-phosphate ketol-isomerase, EC 5.3.1.23
   methylthioribose-1-phosphate ⇌ methylthioribulose-1-phosphate  (cytosol)

3. 5-deoxyadenosine phosphorylase, EC 2.4.2.28
   Phosphate + 5'-Deoxyadenosine → Adenine + 5-Deoxyribose-1-phosphate  (cytosol)

4. S-methyl-5-thioribose-1-phosphate isomerase, EC 5.3.1.23
   5-Deoxyribose-1-phosphate ⇌ 5-deoxy-D-ribulose-1-phosphate-c0  (cytosol)

5. 5-deoxyribulose-1-phosphate aldolase, EC 4.1.2.62
   5-deoxy-D-ribulose-1-phosphate-c0 ⇌ Acetaldehyde + Glycerone-phosphate  (cytosol)